Pathway: D-Amino acid metabolism - Caballeronia sp. NK8
KEGG pathway cabk00470
Organism: Caballeronia sp. NK8 (Prokaryotes > Bacteria > Betaproteobacteria > Caballeronia)
Projected from a reference pathway through KEGG orthologs, so not all of it need apply to this organism.
Class: Metabolism > Metabolism of other amino acids

[Hydroxyproline degradation, trans-4-hydroxy-L-proline => 2-oxoglutarate (module M00948, complete in this genome)]
Step 1: Hydroxyproline <=> cis-4-Hydroxy-D-proline (R03296, EC 5.1.1.8). Catalysed by 4-hydroxyproline epimerase: NK8_34220, NK8_52040, NK8_80940.
Step 2: cis-4-Hydroxy-D-proline => 1-Pyrroline-4-hydroxy-2-carboxylate. cis-4-Hydroxy-D-proline + Acceptor <=> 1-Pyrroline-4-hydroxy-2-carboxylate + Reduced acceptor (R11428, EC 1.5.99.-). Catalysed by D-hydroxyproline dehydrogenase subunit beta: NK8_34230; D-hydroxyproline dehydrogenase subunit alpha: NK8_34250; D-hydroxyproline dehydrogenase subunit gamma: NK8_34240.
Step 3: 1-Pyrroline-4-hydroxy-2-carboxylate => 2,5-Dioxopentanoate. 1-Pyrroline-4-hydroxy-2-carboxylate + H2O <=> 2,5-Dioxopentanoate + Ammonia (R02280, EC 3.5.4.22). Catalysed by 1-pyrroline-4-hydroxy-2-carboxylate deaminase: NK8_34210, NK8_52030.
Step 4: 2,5-Dioxopentanoate => 2-Oxoglutarate. 2,5-Dioxopentanoate + NADP+ + H2O <=> 2-Oxoglutarate + NADPH + H+ (R00264, EC 1.2.1.26). Catalysed by 2,5-dioxopentanoate dehydrogenase: NK8_38770, NK8_39360.

[Further reactions]
* D-Ornithine <=> 5-Amino-2-oxopentanoic acid. D-Ornithine + 2-Oxo acid <=> 5-Amino-2-oxopentanoic acid + D-Amino acid (R02459, EC 2.6.1.21). Catalysed by D-alanine transaminase: NK8_01690.
* D-Arginine <=> 5-Guanidino-2-oxopentanoate. D-Arginine + 2-Oxo acid <=> 5-Guanidino-2-oxopentanoate + D-Amino acid (R02924, EC 2.6.1.21). Catalysed by D-alanine transaminase: NK8_01690.
* L-Alanine <=> D-Alanine (R00401, EC 5.1.1.1). Catalysed by alanine racemase: alr (NK8_11220), alr (NK8_52650), alr (NK8_57350).
* D-Alanine <=> Pyruvate. D-Alanine + 2-Oxoglutarate <=> Pyruvate + D-Glutamate (R01148, EC 2.6.1.21). Catalysed by D-alanine transaminase: NK8_01690.
* D-Alanine => D-Alanyl-D-alanine. ATP + 2 D-Alanine <=> ADP + Orthophosphate + D-Alanyl-D-alanine (R01150, EC 6.3.2.4). Catalysed by D-alanine-D-alanine ligase: NK8_24100.
* D-Alanine <=> Pyruvate. D-Amino acid + Pyruvate <=> 2-Oxo acid + D-Alanine (R01344, EC 2.6.1.21). Catalysed by D-alanine transaminase: NK8_01690.
* L-Aspartate <=> D-Aspartate (R00491, EC 5.1.1.13). Catalysed by aspartate racemase: NK8_49490, NK8_66620.
* D-Glutamate => UDP-N-acetylmuramoyl-L-alanyl-D-glutamate. ATP + UDP-N-acetylmuramoyl-L-alanine + D-Glutamate <=> ADP + Orthophosphate + UDP-N-acetylmuramoyl-L-alanyl-D-glutamate (R02783, EC 6.3.2.9). Catalysed by UDP-N-acetylmuramoylalanine--D-glutamate ligase: NK8_24140.
* L-Glutamate <=> D-Glutamate (R00260, EC 5.1.1.3). Catalysed by glutamate racemase: NK8_10100.
* D-Phenylalanine => Phenylpyruvate. D-Phenylalanine + H2O + Quinone <=> Phenylpyruvate + Ammonia + Hydroquinone (R01374, EC 1.4.5.1). Catalysed by D-amino-acid dehydrogenase: NK8_20630, NK8_80290.
* D-Phenylalanine <=> Phenylpyruvate. D-Phenylalanine + 2-Oxoglutarate <=> Phenylpyruvate + D-Glutamate (R01582, EC 2.6.1.21). Catalysed by D-alanine transaminase: NK8_01690.
* L-Proline <=> D-Proline (R01255, EC 5.1.1.4). Catalysed by proline racemase: NK8_52010.
* D-Threonine <=> Acetaldehyde + Glycine. D-Threonine <=> Glycine + Acetaldehyde (R08195, EC 4.1.2.42). Catalysed by D-threonine aldolase: NK8_60290.
* LL-2,6-Diaminoheptanedioate <=> meso-2,6-Diaminoheptanedioate (R02735, EC 5.1.1.7). Catalysed by diaminopimelate epimerase: dapF (NK8_28360).
* meso-2,6-Diaminoheptanedioate => L-Lysine. meso-2,6-Diaminoheptanedioate <=> L-Lysine + CO2 (R00451, EC 4.1.1.20). Catalysed by diaminopimelate decarboxylase: lysA (NK8_25440).
* D-Lysine => 6-Amino-2-oxohexanoate. D-Lysine + 2-Oxo acid <=> 6-Amino-2-oxohexanoate + D-Amino acid (R02851, EC 2.6.1.21). Catalysed by D-alanine transaminase: NK8_01690.

[Compounds on the reference map, across all species]
Pyruvate; L-Glutamate; 2-Oxoglutarate; Oxaloacetate; Glycine; L-Alanine; L-Lysine; L-Aspartate; L-Arginine; L-Glutamine; L-Serine; L-Methionine; L-Ornithine; L-Phenylalanine; Acetaldehyde; L-Cysteine; D-Alanine; Putrescine; L-Histidine; L-Proline; Phenylpyruvate; L-Threonine; D-Glutamate; D-Aspartate; 5-Aminopentanoate; 2,5-Dioxopentanoate; D-Ornithine; N-Acetyl-L-glutamate; LL-2,6-Diaminoheptanedioate; meso-2,6-Diaminoheptanedioate; UDP-N-acetylmuramoyl-L-alanyl-D-glutamate; D-Lysine; D-Serine; D-Proline; D-Arginine; D-Cysteine; D-Glutamine; D-Threonine; D-Methionine; D-Alanyl-D-alanine; 5-Amino-2-oxopentanoic acid; Hydroxyproline; 4-Methylthio-2-oxobutanoic acid; Bacitracin; Cadaverine; D-Lombricine; 5-Oxo-D-proline; D-Phenylalanine; N-Phospho-D-lombricine; 6-Amino-2-oxohexanoate; 2-Amino-4-oxopentanoic acid; cis-4-Hydroxy-D-proline; 1-Pyrroline-2-carboxylate; 5-Guanidino-2-oxopentanoate; 5-D-Glutamyl-D-glutamyl-peptide; (2R,4S)-2,4-Diaminopentanoate; O-D-Alanyl-poly(ribitol phosphate); 1-Pyrroline-4-hydroxy-2-carboxylate; D-Alanyl-alanyl-poly(glycerolphosphate); (2R,5S)-2,5-Diaminohexanoate; N-Acetyl-D-phenylalanine; 2-Amino-5-oxohexanoate; Linatine; 2-Oxo-4-hydroxy-5-aminovalerate; Pyrrole-2-carboxylate; D-Histidine; Staphylopine; (2S)-2-Amino-4-{[(1R)-1-carboxy-2-(1H-imidazol-4-yl)ethyl]amino}butanoate; N-Acetyl-D-glutamate

[Modules complete in this genome]
* Hydroxyproline degradation, trans-4-hydroxy-L-proline => 2-oxoglutarate (M00948)

[Related pathways]
* Glycolysis / Gluconeogenesis; Citrate cycle (TCA cycle); Alanine, aspartate and glutamate metabolism; Glycine, serine and threonine metabolism; Cysteine and methionine metabolism; Lysine biosynthesis; Lysine degradation; Arginine and proline metabolism; Histidine metabolism; Phenylalanine metabolism; Peptidoglycan biosynthesis; Pyruvate metabolism
